One subsystem of iEC1356_Bl21DE3 with protein synthesis (Gotsmy/FBA-Hyb), a genome-scale metabolic model of an organism or community that the file does not name: 7 reactions and 13 genes.
The model file names no subsystems; reactions are grouped by the subsystem or pathway that their identifiers have in BiGG, VMH, KEGG or MetaCyc, so a group may be only a fragment of its pathway.

1. Arabinose-5-phosphate isomerase, EC 5.3.1.13
   D-Ribulose 5-phosphate => D-Arabinose 5-phosphate  (cytosol)
   Genes: ECD_RS15945 or ECD_RS13355

2. Glycolate oxidase
   Glycolate + Ubiquinone-8 => Glyoxylate + Ubiquinol-8  (cytosol)
   Genes: ECD_RS14815 and ECD_RS14805 and ECD_RS14810

3. Glycerol kinase, EC 2.7.1.30
   ATP + Glycerol => ADP + Glycerol 3-phosphate + H+  (cytosol)
   Genes: ECD_RS19980

4. Glycerol-3-phosphate dehydrogenase (NADP), EC 1.1.1.94
   Glycerol 3-phosphate + NADP+ => Dihydroxyacetone phosphate + H+ + NADPH  (cytosol)
   Genes: ECD_RS18120

5. Glycerol dehydrogenase, EC 1.1.1.6
   Glycerol + NAD+ => Dihydroxyacetone + H+ + NADH  (cytosol)
   Genes: gldA [ECD_RS20090]

6. Dihydroxyacetone phosphotransferase, EC 2.7.1.121
   Dihydroxyacetone + Phosphoenolpyruvate => Dihydroxyacetone phosphate + Pyruvate  (cytosol)
   Genes: ECD_RS06270 and ECD_RS06265 and ECD_RS06260 and ECD_RS12035 and ECD_RS12040

7. Phosphopentomutase, EC 5.4.2, 5.4.2.2, 5.4.2.7
   Alpha-D-Ribose 5-phosphate => Alpha-D-Ribose 1-phosphate  (cytosol)

Subsystem: Alternate Carbon Metabolism